m2GEM (ssbio/Alveolar-Macrophage): Nucleotide metabolism
Organism: Homo sapiens
115 reactions and 148 genes.

reaction | equation | compartment | EC | gene rule | PMID
MAR03965 | dUDP + H2O => dUMP + H+ + Pi | cytosol | 3.6.1.23 | DUT | -
MAR03968: ATP:dUMP phosphotransferase | ADP + dUDP <=> ATP + dUMP | cytosol | 2.7.4.9 | DTYMK | -
MAR03966: ATP diphosphohydrolase (diphosphate-forming) | ATP + H2O => AMP + H+ + PPi | mitochondria | 3.6.1.19 | ITPA | -
MAR03999: ADP phosphohydrolase | ADP + H2O => AMP + H+ + Pi | extracellular | 3.6.1.5 | ENTPD1 or ENTPD3 | 11278936
MAR04026: ATP:CMP phosphotransferase | ADP + CDP <=> ATP + CMP | mitochondria | 2.7.4.14 | CMPK2 | 10462544, 11912132, 132087, 7581800, 8867780
MAR04054: ATP:thymidine 5'-phosphotransferase | ATP + thymidine => ADP + dTMP + H+ | cytosol | 2.7.1.21 | TK1 | 1063125, 14519855, 3457791
MAR04061: UTP phosphohydrolase | H2O + UTP => H+ + Pi + UDP | extracellular | 3.6.1.39, 3.6.1.5 | ENTPD1 or ENTPD3 | 15652174, 16752921, 17095758
MAR04083: ATP:adenosine 5'-phosphotransferase | adenosine + ATP => ADP + AMP + H+ | mitochondria | - | ADK or DCK | -
MAR04136: GTP phosphohydrolase | GTP + H2O => GDP + H+ + Pi | extracellular | 3.6.5.1, 3.6.5.2, 3.6.5.3, 3.6.5.4, 3.6.5.5, 3.6.5.6 | ENTPD2 or DNM2 or DNM1L or EEF1A2 or DNM1 or ENTPD1 or EFL1 or EEF1A1 or GFM2 or EEF2 or ENTPD3 or GFM1 or CANT1 or TUFM or ENTPD5 or ENTPD4 or ENTPD6 or DNM3 | 15652174, 16752921, 17095758
MAR04180: ATP:cytidine 5'-phosphotransferase | ATP + cytidine => ADP + CMP + H+ | cytosol | 2.7.1.48 | UCK1 or UCK2 or UCKL1 | 132087, 64250
MAR04185: ATP:sulfate adenylyltransferase | ATP + H+ + sulfate => adenylyl sulfate + PPi | cytosol | 2.7.7.4 | PAPSS1 or PAPSS2 | 10679223
MAR04186: ATP:adenylylsulfate 3'-phosphotransferase | adenylyl sulfate + ATP => ADP + H+ + PAPS | cytosol | 2.7.1.25 | PAPSS1 or PAPSS2 | 10679223, 11931637
MAR04342: IDP phosphohydrolase | H2O + IDP => H+ + IMP + Pi | extracellular | 3.6.1.5, 3.6.1.6 | ENTPD2 or ENTPD1 or ENTPD3 or CANT1 or ENTPD5 or ENTPD4 or ENTPD6 | 15652174, 16752921, 17095758
MAR04483: ATP:thymidine 5'-phosphotransferase | ATP + thymidine => ADP + dTMP + H+ | mitochondria | 2.7.1.21 | TK2 | 1063125, 14519855, 3457791
MAR04516: dCDP nucleotidohydrolase | dCDP + H2O => dCMP + H+ + Pi | cytosol | 3.6.1.12 | DCTPP1 | 6121703
MAR04507: dCMP aminohydrolase | dCMP + H2O => dUMP + NH3 | cytosol | 3.5.4.12 | DCTD | 8448179
MAR08450 | dCDP + dGDP <=> dCMP + dGTP | cytosol | 2.7.4.14 | CMPK1 | -
MAR08452 | 2 dCDP <=> dCMP + dCTP | cytosol | 2.7.4.14 | CMPK1 | -
MAR08454 | dADP + dCDP <=> dATP + dCMP | cytosol | 2.7.4.14 | CMPK1 | -
MAR07802 | 2 dADP <=> dAMP + dATP | cytosol | 2.7.4.3 | AK5 | -
MAR07869 | dADP + UDP <=> dATP + UMP | cytosol | 2.7.4.14 | CMPK1 | -
MAR08469 | CDP + dADP <=> CMP + dATP | cytosol | 2.7.4.14 | CMPK1 | -
MAR07863 | CDP + UDP <=> CTP + UMP | cytosol | 2.7.4.14 | CMPK1 | -
MAR08463 | CDP + dCDP <=> CTP + dCMP | cytosol | 2.7.4.14 | CMPK1 | -
MAR08465 | 2 CDP <=> CMP + CTP | cytosol | 2.7.4.14 | CMPK1 | -
MAR08456 | dCDP + UDP <=> dCMP + UTP | cytosol | 2.7.4.14 | CMPK1 | -
MAR08461 | dCDP + GDP <=> dCMP + GTP | cytosol | 2.7.4.3 | AK5 | -
MAR07865 | 2 UDP <=> UMP + UTP | cytosol | 2.7.4.14 | CMPK1 | -
MAR07867 | GDP + UDP <=> GTP + UMP | cytosol | 2.7.4.14 | CMPK1 | -
MAR07871 | dCDP + UDP <=> dCTP + UMP | cytosol | 2.7.4.14 | CMPK1 | -
MAR08471 | CDP + dCDP <=> CMP + dCTP | cytosol | 2.7.4.14 | CMPK1 | -
MAR07873 | dGDP + UDP <=> dGTP + UMP | cytosol | 2.7.4.14 | CMPK1 | -
MAR08448 | CDP + dGDP <=> CMP + dGTP | cytosol | 2.7.4.14 | CMPK1 | -
MAR08467 | CDP + UDP <=> CMP + UTP | cytosol | 2.7.4.14 | CMPK1 | -
MAR04601: ATP:deoxyguanosine 5'-phosphotransferase | ATP + deoxyguanosine => ADP + dGMP + H+ | mitochondria | 2.7.1.113 | DGUOK | 15748706
MAR04633: ATP:deoxyadenosine 5'-phosphotransferase | ATP + deoxyadenosine => ADP + dAMP + H+ | cytosol | 2.7.1.76 | ADA | 11812127, 202960
MAR04680: deoxyuridine:orthophosphate 2-deoxy-D-ribosyltransferase | 2-deoxy-D-ribose-1-phosphate + uracil <=> deoxyuridine + Pi | cytosol | 2.4.2.3 | UPP2 or UPP1 | 14038100, 14156740, 6198074, 7838140
MAR04641: ATP:deoxyuridine 5'-phosphotransferase | ATP + deoxyuridine => ADP + dUMP + H+ | cytosol | 2.7.1.21 | TK1 | 1063125, 16630572, 3457791
MAR04806: 10-formyltetrahydrofolate:5'-phosphoribosylglycinamide formyltransferase | 10-formyl-THF + GAR => H+ + N-formyl-GAR + THF | cytosol | 2.1.2.2 | GART | 11381136, 4084560, 9265631
MAR07162 | Pi + RNA => 0.18 ADP + 0.3 CDP + 0.34 GDP + 0.18 UDP | cytosol | 2.7.7.8 | (POLR3G or POLR3GL) and (PAPOLA or PAPOLG or TENT2 or PAPOLB) and (TUT7 or TUT4 or TUT1) and POLR2J and POLR3B and POLR2B and POLR3E and POLR1H and POLR1A and POLR2E and POLRMT and POLR2F and POLR3H and POLR2C and POLR2I and MTPAP and POLR1B and POLR3F and POLR1E and POLR2D and POLR2K and POLR3A and POLR3K and POLR2H and POLR2G and POLR3D and POLR1C and POLR2L and SGSH and POLR3C and SLC51B | -
MAR03967 | CDP + GDP <=> CMP + GTP | cytosol | 2.7.4.14 | CMPK1 | -
MAR04024: ATP:CMP phosphotransferase | ADP + CDP <=> ATP + CMP | cytosol | 2.7.4.14, 2.7.4.25 | CMPK1 | 10462544, 11912132, 132087, 7581800, 8867780
MAR07164 | H2O + RNA => 0.18 AMP + 0.3 CMP + 0.34 GMP + H+ + 0.18 UMP | cytosol | 3.1.11.2 | (RAD1 and RAD9A) or TREX2 or TREX1 | -
MAR07713: adenosine 5'-monophosphate phosphohydrolase | AMP + H2O => adenosine + Pi | lysosome | 3.1.3.5 | NT5C2 or NT5C1A or NT5C3A or NT5C or NT5E or NT5C3B or NT5C1B or NT5M | -
MAR07716: uridine 5'-monophosphate phosphohydrolase | H2O + UMP => Pi + uridine | lysosome | 3.1.3.5 | NT5C2 or NT5C1A or NT5C3A or NT5C or NT5E or NT5C3B or NT5C1B or NT5M | -
MAR07721: cytidine-5'-monophosphate phosphohydrolase | CMP + H2O => cytidine + Pi | lysosome | 3.1.3.5 | NT5C2 or NT5C1A or NT5C3A or NT5C or NT5E or NT5C3B or NT5C1B or NT5M | -
MAR07725: thymidylate 5'-phosphohydrolase | dTMP + H2O => Pi + thymidine | lysosome | 3.1.3.- | NT5C2 or NT5C1A or NT5C3A or NT5C or NT5E or NT5C3B or NT5C1B or NT5M | -
MAR07728: guanosine 5'-monophosphate phosphohydrolase | GMP + H2O => guanosine + Pi | lysosome | 3.1.3.5 | NT5C2 or NT5C1A or NT5C3A or NT5C or NT5E or NT5C3B or NT5C1B or NT5M | -
MAR07800 | ADP + GDP <=> AMP + GTP | cytosol | 2.7.4.3 | AK5 | -
MAR07801 | ADP + GDP <=> AMP + GTP | mitochondria | 2.7.4.10 | AK3 | -
MAR07866 | 2 UDP <=> UMP + UTP | nucleus | 2.7.4.14 | CMPK1 | -
MAR07864 | CDP + UDP <=> CTP + UMP | nucleus | 2.7.4.14 | CMPK1 | -
MAR07161: nucleoside-triphosphate:RNA nucleotidyltransferase (DNA-directed) | 0.18 ATP + 0.3 CTP + 0.34 GTP + 0.18 UTP => PPi + RNA | nucleus | 2.7.7.6, 2.7.7.19, 2.7.7.52 | (POLR3G or POLR3GL) and (PAPOLA or PAPOLG or TENT2 or PAPOLB) and (TUT7 or TUT4 or TUT1) and POLR2J and POLR3B and POLR2B and POLR3E and POLR1H and POLR1A and POLR2E and POLRMT and POLR2F and POLR3H and POLR2C and POLR2I and MTPAP and POLR1B and POLR3F and POLR1E and POLR2D and POLR2K and POLR3A and POLR3K and POLR2H and POLR2G and POLR3D and POLR1C and POLR2L and SGSH and POLR3C and SLC51B | -
MAR07885: ATP:CDP phosphotransferase | ADP + CTP <=> ATP + CDP | nucleus | 2.7.4.6 | NME1 or NME2 | -
MAR08449 | CDP + dGDP <=> CMP + dGTP | nucleus | 2.7.4.14 | CMPK1 | -
MAR07160: Deoxynucleoside triphosphate:DNA deoxynucleotidyltransferase | 0.3 dATP + 0.2 dCTP + 0.2 dGTP + 0.3 dTTP => DNA + PPi | nucleus | 2.7.7.7 | (POLE4 and POLE3) or (POLD1 and POLD3 and POLD2 and POLD4) or (POLA2 and POLA1) or (POLA2 and POLD1 and POLD3 and POLE2 and POLA1 and POLD2 and POLE4 and POLE3 and POLD4 and POLE) or REV3L or POLQ or POLB or POLI or RFC5 or TENT4A or POLK or POLM or POLN or POLG or POLL or POLH or POLG2 | -
MAR07163 | DNA + H2O => 0.3 dAMP + 0.2 dCMP + 0.2 dGMP + 0.3 dTMP + H+ | nucleus | 3.1.11.2 | (RAD1 and RAD9A) or TREX2 or TREX1 | -
MAR08451 | dCDP + dGDP <=> dCMP + dGTP | nucleus | 2.7.4.14 | CMPK1 | -
MAR08453 | 2 dCDP <=> dCMP + dCTP | nucleus | 2.7.4.14 | CMPK1 | -
MAR08455 | dADP + dCDP <=> dATP + dCMP | nucleus | 2.7.4.14 | CMPK1 | -
MAR07870 | dADP + UDP <=> dATP + UMP | nucleus | 2.7.4.14 | CMPK1 | -
MAR07892: ATP:dADP phosphotransferase | ADP + dATP <=> ATP + dADP | nucleus | 2.7.4.6 | NME1 or NME2 | -
MAR08470 | CDP + dADP <=> CMP + dATP | nucleus | 2.7.4.14 | CMPK1 | -
MAR07868 | GDP + UDP <=> GTP + UMP | nucleus | 2.7.4.14 | CMPK1 | -
MAR07872 | dCDP + UDP <=> dCTP + UMP | nucleus | 2.7.4.14 | CMPK1 | -
MAR07891: ATP:dCDP phosphotransferase | ADP + dCTP <=> ATP + dCDP | nucleus | 2.7.4.6 | NME1 or NME2 | -
MAR08457 | dCDP + UDP <=> dCMP + UTP | nucleus | 2.7.4.14 | CMPK1 | -
MAR08459: ATP:dCMP phosphotransferase | ADP + dCDP <=> ATP + dCMP | nucleus | 2.7.4.14 | CMPK1 | -
MAR08460 | CDP + dCDP <=> CTP + dCMP | nucleus | 2.7.4.14 | CMPK1 | -
MAR08466 | 2 CDP <=> CMP + CTP | nucleus | 2.7.4.14 | CMPK1 | -
MAR08462 | dCDP + GDP <=> dCMP + GTP | nucleus | 2.7.4.14 | CMPK1 | -
MAR08478: ATP:deoxycitidine 5'-phosphotransferase | ADP + dCMP + H+ <=> ATP + deoxycytidine | nucleus | 2.7.1.74 | DCK | -
MAR08479 | dCMP + H+ + UDP <=> deoxycytidine + UTP | nucleus | 2.7.1.74 | DCK | -
MAR08480: deoxycytidine aminohydrolase | deoxycytidine + H2O => deoxyuridine + NH3 | nucleus | 3.5.4.5 | AICDA | -
MAR07884: ATP:UDP phosphotransferase | ADP + UTP <=> ATP + UDP | nucleus | 2.7.4.6 | NME1 or NME2 | -
MAR08468 | CDP + UDP <=> CMP + UTP | nucleus | 2.7.4.14 | CMPK1 | -
MAR08472 | CDP + dCDP <=> CMP + dCTP | nucleus | 2.7.4.14 | CMPK1 | -
MAR07874 | dGDP + UDP <=> dGTP + UMP | nucleus | 2.7.4.14 | CMPK1 | -
MAR07888: ATP:dGDP phosphotransferase | ADP + dGTP <=> ATP + dGDP | nucleus | 2.7.4.6 | NME1 or NME2 | -
MAR07876: ATP:UMP phosphotransferase | ADP + UDP <=> ATP + UMP | nucleus | 2.7.4.14 | CMPK1 | -
MAR08458: ATP:CMP phosphotransferase | ADP + CDP <=> ATP + CMP | nucleus | 2.7.4.14 | CMPK1 | -
MAR08464 | CDP + GDP <=> CMP + GTP | nucleus | 2.7.4.14 | CMPK1 | -
MAR07875: ATP:UMP phosphotransferase | ADP + UDP <=> ATP + UMP | mitochondria | 2.7.4.14 | CMPK2 | -
MAR07717: uridine 5'-monophosphate phosphohydrolase | H2O + UMP => Pi + uridine | mitochondria | - | NT5C2 or NT5C1A or NT5C3A or NT5C or NT5E or NT5C3B or NT5C1B or NT5M | -
MAR07878: ATP:dIDP phosphotransferase | ADP + dITP <=> ATP + dIDP | cytosol | 2.7.4.6 | NME3 or NME4 or NME7 or NME6 or NME1 or NME2 | -
MAR07879 | dITP + H2O => dIMP + H+ + PPi | cytosol | 3.6.1.19 | ITPA | -
MAR07880 | dIMP + H2O => deoxyinosine + Pi | cytosol | 3.1.3.- | NT5C | -
MAR07881: ATP:dIDP phosphotransferase | ADP + dITP <=> ATP + dIDP | nucleus | 2.7.4.6 | NME1 or NME2 | -
MAR07882: ATP:GDP phosphotransferase | ADP + GTP <=> ATP + GDP | nucleus | 2.7.4.6 | NME1 or NME2 | -
MAR07883: ATP:UDP phosphotransferase | ADP + UTP <=> ATP + UDP | mitochondria | 2.7.4.6 | NME3 or NME4 or NME7 or AK9 or NME6 or NME1 or NME2 | -
MAR07886: ATP:dTDP phosphotransferase | ADP + dTTP <=> ATP + dTDP | mitochondria | 2.7.4.6 | NME3 or NME4 or NME7 or AK9 or NME6 or NME1 or NME2 | -
MAR07887: ATP:dTDP phosphotransferase | ADP + dTTP <=> ATP + dTDP | nucleus | 2.7.4.6 | NME1 or NME2 | -
MAR07889: ATP:dUDP phosphotransferase | ADP + dUTP <=> ATP + dUDP | nucleus | 2.7.4.6 | NME1 or NME2 | -
MAR07890: ATP:dCDP phosphotransferase | ADP + dCTP <=> ATP + dCDP | mitochondria | 2.7.4.6 | NME3 or NME4 or NME7 or AK9 or NME6 or NME1 or NME2 | -
MAR07893: ATP:IDP phosphotransferase | ADP + ITP <=> ATP + IDP | nucleus | 2.7.4.6 | NME1 or NME2 | -
MAR07895: ATP:IDP phosphotransferase | ADP + ITP <=> ATP + IDP | mitochondria | 2.7.4.6 | NME3 or NME4 or NME7 or AK9 or NME6 or NME1 or NME2 | -
MAR08083: Guanosine 3',5'-cyclic phosphate 5'-nucleotidohydrolase | cGMP + H2O => GMP + H+ | nucleus | 3.1.4.35 | PDE4A or PDE8A or PDE6C or PDE4C or PDE10A or PDE8B or PDE4D or PDE1A or PDE1B or PDE11A or PDE6A or PDE6B or PDE5A or PDE6H or PDE3B or PDE1C or PDE9A or PDE7B or PDE3A or PDE4B or PDE6G or PDE2A or PDE7A | -
MAR08085: Guanosine 3',5'-cyclic phosphate 5'-nucleotidohydrolase | cGMP + H2O => GMP + H+ | Golgi apparatus | 3.1.4.17 | PDE4A or PDE8A or PDE6C or PDE4C or PDE10A or PDE8B or PDE4D or PDE1A or PDE1B or PDE11A or PDE6A or PDE6B or PDE5A or PDE6H or PDE3B or PDE1C or PDE9A or PDE7B or PDE3A or PDE4B or PDE6G or PDE2A or PDE7A | -
MAR08087: adenosine 3',5'-phosphate 5'-nucleotidohydrolase | cAMP + H2O => AMP + H+ | Golgi apparatus | 3.1.4.17 | PDE4A or PDE8A or PDE6C or PDE4C or PDE10A or PDE8B or PDE4D or PDE1A or PDE1B or PDE11A or PDE6A or PDE6B or PDE5A or PDE6H or PDE3B or PDE1C or PDE9A or PDE7B or PDE3A or PDE4B or PDE6G or PDE2A or PDE7A | -
MAR08443: ADP-glucose glucose-1-phosphohydrolase | ADP-glucose + H2O => AMP + glucose-1-phosphate + 2 H+ | cytosol | 3.6.1.13 | NUDT5 or ADPRM or NUDT9 | -
MAR08444: ADPmannose sugarphosphohydrolase | ADP-mannose + H2O => AMP + 2 H+ + mannose-1-phosphate | cytosol | 3.6.1.13 | NUDT5 or ADPRM or NUDT9 | -
MAR08445: ATP:cytidine 5'-phosphotransferase | ATP + cytidine => ADP + CMP + H+ | mitochondria | - | UCK1 or UCK2 or UCKL1 | -
MAR08446: Cytidine aminohydrolase | cytidine + H2O => NH3 + uridine | nucleus | 3.5.4.5 | AICDA | -
MAR08473: deoxyadenosine aminohydrolase | deoxyadenosine + H2O => deoxyinosine + NH3 | extracellular | 3.5.4.4 | ADA | -
MAR08474: ATP diphosphohydrolase (phosphate-forming) | ATP + 2 H2O => AMP + 2 H+ + 2 Pi | extracellular | 3.6.1.5, 3.6.1.6, 3.6.1.42 | ENTPD2 or ENTPD1 or ENTPD3 or CANT1 or ENTPD5 or ENTPD4 or ENTPD6 | -
MAR08477: ATP:deoxycitidine 5'-phosphotransferase | ADP + dCMP + H+ <=> ATP + deoxycytidine | mitochondria | - | DCK | -
MAR08482: NADPH:oxidized-thioredoxin oxidoreductase | H+ + NADPH + oxidized thioredoxin => NADP+ + thioredoxin | mitochondria | 1.8.1.9 | TXNRD2 | 5553404, 5671058
MAR08483: dUTP nucleotidohydrolase | dUTP + H2O => dUMP + H+ + PPi | nucleus | 3.6.1.23 | DUT | -
MAR08485: UDP phosphohydrolase | H2O + UDP => H+ + Pi + UMP | Golgi apparatus | 3.6.1.6 | CANT1 or ENTPD4 or ENTPD6 | -
MAR08487: uridine 5'-monophosphate phosphohydrolase | H2O + UMP => Pi + uridine | extracellular | 3.1.3.5 | NT5C3A or NT5E | -
MAR08488: XTP pyrophosphohydrolase | H2O + XTP => H+ + PPi + xanthosine-5-phosphate | cytosol | 3.6.1.19 | ITPA | -
MAR08489: Inosine 5'-triphosphate pyrophosphohydrolase | H2O + ITP => H+ + IMP + PPi | cytosol | 3.6.1.19 | ITPA | -
MAR04640: ATP:dUMP phosphotransferase | ATP + dUMP => ADP + dUDP | mitochondria | 2.7.4.4, 2.7.4.9 | DTYMK | 13363863
MAR06625: ATP:deoxyuridine 5'-phosphotransferase | ATP + deoxyuridine => ADP + dUMP + H+ | mitochondria | 2.7.1.21 | TK2 | -
MAR06626: 2'-deoxyuridine 5'-monophosphate phosphohydrolase | dUMP + H2O => deoxyuridine + Pi | mitochondria | 3.1.3.- | NT5C or NT5M | -